One subsystem of blankName (saracardoso/Metabolic_Models), a genome-scale metabolic model of Homo sapiens: 16 reactions and 9 genes.

1. MAR01535, EC 1.3.1.72
   H+ + lanosterol + NADPH => 24,25-dihydrolanosterol + NADP+  (cytosol)
   Genes: DHCR24

2. MAR01536, EC 1.14.13.70
   24,25-dihydrolanosterol + H+ + NADPH + O2 => 4,4-dimethyl-14alpha-hydroxymethyl-5alpha-cholesta-8-en-3beta-ol + H2O + NADP+  (cytosol)
   Genes: CYP51A1

3. MAR01538, EC 1.14.13.70
   4,4-dimethyl-14alpha-hydroxymethyl-5alpha-cholesta-8-en-3beta-ol + H+ + NADPH + O2 => 4,4-dimethyl-14alpha-formyl-5alpha-cholesta-8-en-3beta-ol + 2 H2O + NADP+  (cytosol)
   Genes: CYP51A1

4. MAR01539, EC 1.14.13.70
   4,4-dimethyl-14alpha-formyl-5alpha-cholesta-8-en-3beta-ol + NADPH + O2 => 4,4-dimethyl-5alpha-cholesta-8,14-dien-3-beta-ol + formate + H2O + NADP+  (cytosol)
   Genes: CYP51A1

5. MAR01540, EC 1.3.1.70
   4,4-dimethyl-5alpha-cholesta-8,14-dien-3-beta-ol + H+ + NADPH => 4,4-dimethyl-5alpha-cholesta-8-en-3-beta-ol + NADP+  (cytosol)
   Genes: LBR or TM7SF2
   Evidence: PMID 11111101

6. MAR01543, EC 1.14.13.72
   4,4-dimethyl-5alpha-cholesta-8-en-3-beta-ol + H+ + NADPH + O2 => 4alpha-hydroxymethyl-4beta-methyl-5alpha-cholesta-8-en-3beta-ol + H2O + NADP+  (cytosol)
   Genes: MSMO1 or FAXDC2

7. MAR01544, EC 1.14.13.72
   4alpha-hydroxymethyl-4beta-methyl-5alpha-cholesta-8-en-3beta-ol + H+ + NADPH + O2 => 4alpha-formyl-4beta-methyl-5alpha-cholesta-8-en-3beta-ol + 2 H2O + NADP+  (cytosol)
   Genes: MSMO1 or FAXDC2

8. MAR01545, EC 1.14.13.72
   4alpha-formyl-4beta-methyl-5alpha-cholesta-8-en-3beta-ol + H+ + NADPH + O2 => 4alpha-carboxy-4beta-methyl-5alpha-cholesta-8-en-3beta-ol + H2O + NADP+  (cytosol)
   Genes: MSMO1 or FAXDC2

9. MAR01546, EC 1.1.1.170
   4alpha-carboxy-4beta-methyl-5alpha-cholesta-8-en-3beta-ol + NADP+ => 4alpha-methyl-5alpha-cholesta-8-en-3-one + CO2 + H+ + NADPH  (cytosol)
   Genes: NSDHL

10. MAR01547, EC 1.1.1.270
   4alpha-methyl-5alpha-cholesta-8-en-3-one + H+ + NADPH => 4alpha-methyl-cholesta-8-enol + NADP+  (cytosol)
   Genes: HSD17B7

11. MAR01548, EC 1.14.13.72
   4alpha-methyl-cholesta-8-enol + H+ + NADPH + O2 => 4alpha-hydroxymethyl-5alpha-cholesta-8-en-3beta-ol + H2O + NADP+  (cytosol)
   Genes: MSMO1 or FAXDC2

12. MAR01549, EC 1.14.13.72
   4alpha-hydroxymethyl-5alpha-cholesta-8-en-3beta-ol + H+ + NADPH + O2 => 4alpha-formyl-5alpha-cholesta-8-en-3beta-ol + 2 H2O + NADP+  (cytosol)
   Genes: MSMO1 or FAXDC2

13. MAR01550, EC 1.14.13.72
   4alpha-formyl-5alpha-cholesta-8-en-3beta-ol + H+ + NADPH + O2 => 4alpha-carboxy-5alpha-cholesta-8-en-3beta-ol + H2O + NADP+  (cytosol)
   Genes: MSMO1 or FAXDC2

14. MAR01551, EC 1.1.1.170
   4alpha-carboxy-5alpha-cholesta-8-en-3beta-ol + NADP+ => 5alpha-cholesta-8-en-3-one + CO2 + H+ + NADPH  (cytosol)
   Genes: NSDHL

15. MAR01552, EC 1.1.1.270
   5alpha-cholesta-8-en-3-one + H+ + NADPH => cholestenol + NADP+  (cytosol)
   Genes: HSD17B7

16. MAR01553, EC 5.3.3.5
   cholestenol => lathosterol  (cytosol)
   Genes: EBP
   Evidence: PMID 11111101, 12133002, 4475632, 5810070

Genes: DHCR24, CYP51A1, LBR, TM7SF2, MSMO1, FAXDC2, NSDHL, HSD17B7, EBP

Subsystem: Cholesterol biosynthesis 3 (Kandustch-Russell pathway)